One subsystem of AGORA2 Bacillus cereus HuB13 1, a genome-scale metabolic model of Bacillus cereus HuB13 1, version 2.01: 13 reactions and 21 genes.

1. 3,4-Dihydroxy-2-butanone-4-phosphate synthase, EC 4.1.99.12
   D-ribulose 5-phosphate(2-) => 3,4-dihydroxy-2-butanone 4-phosphate + Formate + H+  (cytosol)
   Genes: 1053208.3.5177_6.peg

2. riboflavin synthase, EC 2.5.1.9
   4-(1-D-Ribitylamino)-5-aminouracil + 3,4-dihydroxy-2-butanone 4-phosphate => 6,7-Dimethyl-8-(1-D-ribityl)lumazine + 2 H2O + phosphate  (cytosol)
   Genes: 1053208.3.5178_8.peg

3. riboflavin synthase, EC 2.5.1.9
   2 6,7-Dimethyl-8-(1-D-ribityl)lumazine => 4-(1-D-Ribitylamino)-5-aminouracil + Riboflavin  (cytosol)
   Genes: 1053208.3.5176_10.peg

4. Riboflavin Kinase, EC 2.7.1.26
   ATP + Riboflavin => ADP + FMN + H+  (cytosol)
   Genes: 1053208.3.4857_17_19.peg

5. FMN Adenylyltransferase, EC 2.7.7.2
   ATP + FMN + H+ => FAD + Diphosphate  (cytosol)
   Genes: 1053208.3.4857_17_19.peg

6. diaminohydroxyphosphoribosylaminopryrimidine deaminase (25drapp), EC 3.5.4.26
   2,5-Diamino-6-(ribosylamino)-4-(3H)-pyrimidinone 5-phosphate + H2O + H+ => 5-Amino-6-(5-phosphoribosylamino)uracil + Ammonium  (cytosol)
   Genes: 1053208.3."3515_2_5.peg or 1053208.3.5175_2_5".peg

7. 5-amino-6-(5-phosphoribosylamino)uracil reductase, EC 1.1.1.193
   5-Amino-6-(5-phosphoribosylamino)uracil + H+ + NADPH => 5-Amino-6-(5-phosphoribitylamino)uracil + NADP+  (cytosol)
   Genes: 1053208.3."3515_2_5.peg or 1053208.3.5175_2_5".peg

8. pyrimidine phosphatase, EC 3.1.3.-
   5-Amino-6-(5-phosphoribitylamino)uracil + H2O => 4-(1-D-Ribitylamino)-5-aminouracil + phosphate  (cytosol)
   Genes: 1053208.3.1499.peg

9. Ferroxidase, EC 1.16.3.1
   4 Fe2+ + 4 H+ + O2 => 4 Fe3+ + 2 H2O  (cytosol)
   Genes: IGG_RS09400 or IGG_RS28740

10. GTP cyclohydrolase II, EC 3.5.4.25
   GTP + 3 H2O => 2,5-Diamino-6-hydroxy-4-(5-phosphoribosylamino)-pyrimidine + Formate + 2 H+ + Diphosphate  (cytosol)
   Genes: 1053208.3."3514.peg or 1053208.3.5177_6".peg

11. diaminohydroxyphosphoribosylaminopyrimidine deaminase, EC 3.5.4.26
   2,5-Diamino-6-hydroxy-4-(5-phosphoribosylamino)-pyrimidine + H2O + H+ => 5-Amino-6-(5-phosphoribosylamino)uracil + Ammonium  (cytosol)
   Genes: (IGG_RS15615 or IGG_RS24105) and (IGG_RS15615 or IGG_RS24105)

12. GTP diphosphokinase, EC 2.7.6.5
   ATP + GTP => AMP + Guanosine 3-diphosphate 5-triphosphate + H+  (cytosol)
   Genes: IGG_RS25635 or (WP_001262811.1 or IGG_RS25315 or IGG_RS05675 or WP_000456230.1 or WP_001081482.1)

13. 5-Nucleotidase (dTMP), EC 3.1.3.35, 3.1.3.5, 3.1.3.89
   H2O + NMN => phosphate + N-Ribosylnicotinamide  (cytosol)
   Genes: IGG_RS20390 or IGG_RS24060

Subsystem: Vitamin B2 metabolism